# De Novo Triacylglycerol Biosynthesis TG(24:1(15Z)/18:1(11Z)/20:4(5Z,8Z,11Z,14Z)) (SMP0023897, PW024772)

Organism: Homo sapiens
Category: Metabolic

## Description
A triglyceride (TG, triacylglycerol, TAG, or triacylglyceride) is an ester derived from glycerol and three fatty acids. Triglycerides are the main constituents of body fat in humans and other animals, as well as vegetable fat. They are also present in the blood to enable the bidirectional transference of adipose fat and blood glucose from the liver, and are a major component of human skin oils. (Wikipedia) De novo biosynthesis of triglycerides is also known as the phosphatidic acid pathway, and it is mainly associated with the liver and adipose tissue. All membrane-localized enzymes are coloured dark green in the image. First, dihydroxyacetone phosphate (or glycerone phosphate) from glycolysis is used by the cytosolic enzyme glycerol-3-phosphate dehydrogenase [NAD(+)] to synthesize sn-glycerol 3-phosphate. Second, the mitochondrial outer membrane enzyme glycerol-3-phosphate acyltransferase esterifies an acyl-group to the sn-1 position of sn-glycerol 3-phosphate to form 1-acyl-sn-glycerol 3-phosphate (lysophosphatidic acid or LPA). The next three steps are localized to the endoplasmic reticulum membrane. The enzyme 1-acyl-sn-glycerol-3-phosphate acyltransferase converts LPA into phosphatidic acid (1,2-diacyl-sn-glycerol 3-phosphate) by esterifying an acyl-group to the sn-2 position of the glycerol backbone. Next, magnesium-dependent phosphatidate phosphatase catalyzes the conversion of phosphatidic acid into diacylglycerol. Last, the enzyme diacylglycerol O-acyltransferase synthesizes triacylglycerol from diacylglycerol and a fatty acyl-CoA.

## Steps
1. NADH + Dihydroxyacetone phosphate + Hydrogen Ion => NAD + Glycerol 3-phosphate; catalyst: Glycerol-3-phosphate dehydrogenase [NAD(+)], cytoplasmic (GPD1)
2. Nervonoyl-CoA + Glycerol 3-phosphate => Coenzyme A + LPA(24:1(15Z)/0:0); catalyst: Glycerol-3-phosphate acyltransferase 1, mitochondrial (GPAM)
3. LPA(24:1(15Z)/0:0) + cis-Vaccenoyl-CoA => Coenzyme A + PA(24:1(15Z)/18:1(11Z)); catalyst: 1-acyl-sn-glycerol-3-phosphate acyltransferase alpha (AGPAT1)
4. Water + PA(24:1(15Z)/18:1(11Z)) => Phosphate + DG(24:1(15Z)/18:1(11Z)/0:0); catalyst: Phosphatidate phosphatase LPIN1 (LPIN1)
5. Arachidonyl-CoA + DG(24:1(15Z)/18:1(11Z)/0:0) => Coenzyme A + TG(24:1(15Z)/18:1(11Z)/20:4(5Z,8Z,11Z,14Z)); catalyst: Diacylglycerol O-acyltransferase 1 (DGAT1)

## Linked pathways
Glycolysis via Dihydroxyacetone phosphate

## Proteins
Glycerol-3-phosphate acyltransferase 1, mitochondrial (GPAM, Q9HCL2); Glycerol-3-phosphate dehydrogenase [NAD(+)], cytoplasmic (GPD1, P21695); 1-acyl-sn-glycerol-3-phosphate acyltransferase alpha (AGPAT1, Q99943); Diacylglycerol O-acyltransferase 1 (DGAT1, O75907); Phosphatidate phosphatase LPIN1 (LPIN1, Q14693)

## Metabolites
Arachidonyl-CoA; Coenzyme A; DG(24:1(15Z)/18:1(11Z)/0:0); Dihydroxyacetone phosphate; Glycerol 3-phosphate; Hydrogen Ion; LPA(24:1(15Z)/0:0); NAD; NADH; Nervonoyl-CoA; PA(24:1(15Z)/18:1(11Z)); Phosphate; TG(24:1(15Z)/18:1(11Z)/20:4(5Z,8Z,11Z,14Z)); Water; cis-Vaccenoyl-CoA

## References
PMID 18238778, PMID 21873652, PMID 16214399, PMID 8944226, PMID 24549054, PMID 7772607, PMID 14702039, PMID 17974005